Pathway: Biosynthesis of cofactors - Acinetobacter defluvii (part 2 of 2)
KEGG pathway adv01240
Organism: Acinetobacter defluvii (Prokaryotes > Bacteria > other Gammaproteobacteria > Acinetobacter)
Derived from the reference map by orthology, which does not show that the pathway is active here.

Ubiquinone biosynthesis, prokaryotes, chorismate (+ polyprenyl-PP) => ubiquinol (module M00117, partly present):
6. 2-Polyprenyl-6-methoxyphenol => 2-Methoxy-6-all-trans-polyprenyl-1,4-benzoquinol. 2-Polyprenyl-6-methoxyphenol + Oxygen <=> 2-Methoxy-6-all-trans-polyprenyl-1,4-benzoquinol + H2O (R12658, EC 1.14.13.-). Catalysed by 2-octaprenyl-6-methoxyphenol hydroxylase: ubiH (DJ533_14245).
7. 2-Methoxy-6-all-trans-polyprenyl-1,4-benzoquinol => 5-Methoxy-2-methyl-3-(all-trans-polyprenyl)benzene-1,4-diol. S-Adenosyl-L-methionine + 2-Methoxy-6-all-trans-polyprenyl-1,4-benzoquinol <=> S-Adenosyl-L-homocysteine + 5-Methoxy-2-methyl-3-(all-trans-polyprenyl)benzene-1,4-diol (R09737, EC 2.1.1.201). Catalysed by demethylmenaquinone methyltransferase / 2-methoxy-6-polyprenyl-1,4-benzoquinol methylase: ubiE (DJ533_04485).
8. 5-Methoxy-2-methyl-3-(all-trans-polyprenyl)benzene-1,4-diol => 3-Demethylubiquinol. 5-Methoxy-2-methyl-3-(all-trans-polyprenyl)benzene-1,4-diol + Reduced acceptor + Oxygen <=> 3-Demethylubiquinol + Acceptor + H2O (R12067, EC 1.14.99.60). Catalysed by 3-demethoxyubiquinol 3-hydroxylase: coq7 (DJ533_08010).
9. 3-Demethylubiquinol => Ubiquinol. S-Adenosyl-L-methionine + 3-Demethylubiquinol <=> S-Adenosyl-L-homocysteine + Ubiquinol (R12657, EC 2.1.1.64). Catalysed by 2-polyprenyl-6-hydroxyphenyl methylase / 3-demethylubiquinone-9 3-methyltransferase: ubiG.

Cobalamin biosynthesis, cobyrinate a,c-diamide => cobalamin (module M00122, partly present):
1. Cob(II)yrinate a,c diamide => Adenosyl cobyrinate a,c diamide. 2 ATP + 2 Cob(II)yrinate a,c diamide + [Reduced NADPH---hemoprotein reductase] <=> 2 Triphosphate + 2 Adenosyl cobyrinate a,c diamide + [Oxidized NADPH---hemoprotein reductase] (R12184, EC 2.5.1.17). Catalysed by cob(I)alamin adenosyltransferase: DJ533_05470.
2. Adenosyl cobyrinate a,c diamide => Adenosyl cobyrinate hexaamide. Reaction R05225. No gene is listed for this step.
3. Adenosyl cobyrinate hexaamide => Adenosyl cobinamide. Reaction R07302. No gene is listed for this step.
4. Adenosyl cobinamide => Adenosyl cobinamide phosphate. Adenosyl cobinamide + ATP <=> Adenosyl cobinamide phosphate + ADP (R05221, EC 2.7.1.156). Catalysed by adenosylcobinamide kinase / adenosylcobinamide-phosphate guanylyltransferase: cobU (DJ533_09225). Alternatively: Adenosyl cobinamide + GTP <=> Adenosyl cobinamide phosphate + GDP (R06558, EC 2.7.1.156). Catalysed by adenosylcobinamide kinase / adenosylcobinamide-phosphate guanylyltransferase: cobU.
5. Adenosyl cobinamide phosphate => Adenosine-GDP-cobinamide. Adenosyl cobinamide phosphate + GTP <=> Adenosine-GDP-cobinamide + Diphosphate (R05222, EC 2.7.7.62). Catalysed by adenosylcobinamide kinase / adenosylcobinamide-phosphate guanylyltransferase: cobU.
6. New starting compound: Dimethylbenzimidazole => N1-(5-Phospho-alpha-D-ribosyl)-5,6-dimethylbenzimidazole. Nicotinate D-ribonucleotide + Dimethylbenzimidazole <=> Nicotinate + N1-(5-Phospho-alpha-D-ribosyl)-5,6-dimethylbenzimidazole + H+ (R04148, EC 2.4.2.21). Catalysed by nicotinate-nucleotide--dimethylbenzimidazole phosphoribosyltransferase: cobT (DJ533_09230).
7. N1-(5-Phospho-alpha-D-ribosyl)-5,6-dimethylbenzimidazole => alpha-Ribazole. N1-(5-Phospho-alpha-D-ribosyl)-5,6-dimethylbenzimidazole + H2O <=> alpha-Ribazole + Orthophosphate (R04594, EC 3.1.3.73). Catalysed by alpha-ribazole phosphatase: DJ533_09235.
8. Adenosine-GDP-cobinamide + alpha-Ribazole => Cobamide coenzyme. Cobamide coenzyme + GMP <=> Adenosine-GDP-cobinamide + alpha-Ribazole (R05223, EC 2.7.8.26). Catalysed by adenosylcobinamide-GDP ribazoletransferase: DJ533_09240.

De novo pyrimidine biosynthesis, glutamine (+ PRPP) => UMP (module M00051, partly present):
1. L-Glutamine => Carbamoyl phosphate. 2 ATP + L-Glutamine + HCO3- + H2O <=> 2 ADP + Orthophosphate + L-Glutamate + Carbamoyl phosphate (R00575, EC 6.3.5.5). Catalysed by carbamoyl-phosphate synthase large subunit: carB (DJ533_14205); carbamoyl-phosphate synthase small subunit: carA (DJ533_14200).
2. Carbamoyl phosphate => N-Carbamoyl-L-aspartate. Carbamoyl phosphate + L-Aspartate <=> Orthophosphate + N-Carbamoyl-L-aspartate (R01397, EC 2.1.3.2). Catalysed by aspartate carbamoyltransferase catalytic subunit: DJ533_08680.
3. N-Carbamoyl-L-aspartate => (S)-Dihydroorotate. (S)-Dihydroorotate + H2O <=> N-Carbamoyl-L-aspartate (R01993, EC 3.5.2.3). Catalysed by dihydroorotase: pyrC (DJ533_07840), DJ533_08685.
4. (S)-Dihydroorotate => Orotate. (S)-Dihydroorotate + Quinone <=> Orotate + Hydroquinone (R01868, EC 1.3.5.2). Catalysed by dihydroorotate dehydrogenase: DJ533_11765.
5. Orotate + 5-Phospho-alpha-D-ribose 1-diphosphate => Orotidine 5'-phosphate. Orotidine 5'-phosphate + Diphosphate <=> Orotate + 5-Phospho-alpha-D-ribose 1-diphosphate (R01870, EC 2.4.2.10). Catalysed by orotate phosphoribosyltransferase: pyrE (DJ533_03150).
6. Orotidine 5'-phosphate => UMP. Orotidine 5'-phosphate <=> UMP + CO2 (R00965, EC 4.1.1.23). Catalysed by orotidine-5'-phosphate decarboxylase: pyrF (DJ533_11440).

Pyridoxal phosphate biosynthesis, erythrose-4P => pyridoxal-P (module M00124, partly present):
1. D-Erythrose 4-phosphate <=> 4-Phospho-D-erythronate. Reaction R01825. No gene is listed for this step.
2. 4-Phospho-D-erythronate <=> 2-Oxo-3-hydroxy-4-phosphobutanoate. 4-Phospho-D-erythronate + NAD+ <=> 2-Oxo-3-hydroxy-4-phosphobutanoate + NADH + H+ (R04210, EC 1.1.1.290). Catalysed by erythronate-4-phosphate dehydrogenase: DJ533_07815.
3. 2-Oxo-3-hydroxy-4-phosphobutanoate <=> O-Phospho-4-hydroxy-L-threonine. O-Phospho-4-hydroxy-L-threonine + 2-Oxoglutarate <=> 2-Oxo-3-hydroxy-4-phosphobutanoate + L-Glutamate (R05085, EC 2.6.1.52). Catalysed by phosphoserine aminotransferase: serC (DJ533_07100).
4. O-Phospho-4-hydroxy-L-threonine => 2-Amino-3-oxo-4-phosphonooxybutyrate. O-Phospho-4-hydroxy-L-threonine + NAD+ <=> 2-Amino-3-oxo-4-phosphonooxybutyrate + NADH + H+ (R05681, EC 1.1.1.262). Catalysed by 4-hydroxythreonine-4-phosphate dehydrogenase: pdxA (DJ533_05430).
5. 2-Amino-3-oxo-4-phosphonooxybutyrate => 3-Amino-2-oxopropyl phosphate. 2-Amino-3-oxo-4-phosphonooxybutyrate <=> 3-Amino-2-oxopropyl phosphate + CO2 (R07406, EC 1.1.1.262). Catalysed by 4-hydroxythreonine-4-phosphate dehydrogenase: pdxA.
6. 3-Amino-2-oxopropyl phosphate => Pyridoxine phosphate. 3-Amino-2-oxopropyl phosphate + 1-Deoxy-D-xylulose 5-phosphate <=> Pyridoxine phosphate + Orthophosphate + 2 H2O (R05838, EC 2.6.99.2). Catalysed by pyridoxine 5-phosphate synthase: pdxJ (DJ533_13140).
7. Pyridoxine phosphate => Pyridoxal phosphate. Pyridoxine phosphate + Oxygen <=> Hydrogen peroxide + Pyridoxal phosphate (R00278, EC 1.4.3.5). Catalysed by pyridoxamine 5'-phosphate oxidase: pdxH (DJ533_03090).

Thiamine biosynthesis, prokaryotes, AIR (+ DXP/glycine) => TMP/TPP (module M00895, partly present):
1. Sulfur-carrier protein => Adenylyl-[sulfur-carrier protein]. Reaction R07459. No gene is listed for this step.
2. Adenylyl-[sulfur-carrier protein] => Thiocarboxy-[sulfur-carrier protein]. Reaction R07461. No gene is listed for this step.
3. New starting compound: Glycine => Iminoglycine. Glycine + Oxygen <=> Iminoglycine + Hydrogen peroxide (R07463, EC 1.4.3.19). Catalysed by glycine oxidase: thiO (DJ533_15030).
4. 1-Deoxy-D-xylulose 5-phosphate + Iminoglycine + Thiocarboxy-[sulfur-carrier protein] => 2-[(2R,5Z)-2-Carboxy-4-methylthiazol-5(2H)-ylidene]ethyl phosphate. 1-Deoxy-D-xylulose 5-phosphate + Iminoglycine + Thiocarboxy-[sulfur-carrier protein] <=> 2-[(2R,5Z)-2-Carboxy-4-methylthiazol-5(2H)-ylidene]ethyl phosphate + Sulfur-carrier protein + 2 H2O (R10247, EC 2.8.1.10). Catalysed by thiazole synthase: DJ533_08155.
5. 2-[(2R,5Z)-2-Carboxy-4-methylthiazol-5(2H)-ylidene]ethyl phosphate => 2-(2-Carboxy-4-methylthiazol-5-yl)ethyl phosphate. Reaction R09977. No gene is listed for this step.
6. New starting compound: Aminoimidazole ribotide => 4-Amino-2-methyl-5-(phosphooxymethyl)pyrimidine. Aminoimidazole ribotide + S-Adenosyl-L-methionine <=> 4-Amino-2-methyl-5-(phosphooxymethyl)pyrimidine + 5'-Deoxyadenosine + L-Methionine + Formate + CO (R03472, EC 4.1.99.17). Catalysed by phosphomethylpyrimidine synthase: thiC (DJ533_04260).
7. 4-Amino-2-methyl-5-(phosphooxymethyl)pyrimidine => 4-Amino-5-hydroxymethyl-2-methylpyrimidine diphosphate. ATP + 4-Amino-2-methyl-5-(phosphooxymethyl)pyrimidine <=> ADP + 4-Amino-5-hydroxymethyl-2-methylpyrimidine diphosphate (R04509, EC 2.7.4.7). Catalysed by hydroxymethylpyrimidine/phosphomethylpyrimidine kinase: DJ533_15060.
8. 4-Amino-5-hydroxymethyl-2-methylpyrimidine diphosphate + 2-(2-Carboxy-4-methylthiazol-5-yl)ethyl phosphate => Thiamin monophosphate. 4-Amino-5-hydroxymethyl-2-methylpyrimidine diphosphate + 2-(2-Carboxy-4-methylthiazol-5-yl)ethyl phosphate <=> Thiamin monophosphate + Diphosphate + CO2 (R10712, EC 2.5.1.3). Catalysed by thiamine-phosphate pyrophosphorylase: thiE (DJ533_07765).
9. Thiamin monophosphate => Thiamin diphosphate. ATP + Thiamin monophosphate <=> ADP + Thiamin diphosphate (R00617, EC 2.7.4.16). Catalysed by thiamine-monophosphate kinase: thiL (DJ533_18035).

NAD biosynthesis, aspartate => quinolinate => NAD (module M00115, partly present):
1. L-Aspartate => Iminoaspartate. L-Aspartate + Oxygen <=> Iminoaspartate + Hydrogen peroxide (R00481, EC 1.4.3.16). Catalysed by L-aspartate oxidase: nadB (DJ533_13665).
2. Iminoaspartate => Quinolinate. Quinolinate + 2 H2O + Orthophosphate <=> Iminoaspartate + Glycerone phosphate (R04292, EC 2.5.1.72). Catalysed by quinolinate synthase: nadA (DJ533_05880).
3. Quinolinate => Nicotinate D-ribonucleotide. Nicotinate D-ribonucleotide + Diphosphate + CO2 <=> Quinolinate + 5-Phospho-alpha-D-ribose 1-diphosphate (R03348, EC 2.4.2.19). Catalysed by nicotinate-nucleotide pyrophosphorylase (carboxylating): DJ533_18190.
4. Nicotinate D-ribonucleotide => Deamino-NAD+. Reaction R03005. No gene is listed for this step.
5. Deamino-NAD+ => NAD+. ATP + Deamino-NAD+ + L-Glutamine + H2O <=> AMP + Diphosphate + NAD+ + L-Glutamate (R00257, EC 6.3.5.1). Catalysed by NAD+ synthase (glutamine-hydrolysing): DJ533_06655.

Pantothenate biosynthesis, valine/L-aspartate => pantothenate (module M00119, partly present):
1. L-Valine <=> 3-Methyl-2-oxobutanoic acid. L-Valine + 2-Oxoglutarate <=> 3-Methyl-2-oxobutanoic acid + L-Glutamate (R01214, EC 2.6.1.42). Catalysed by branched-chain amino acid aminotransferase: DJ533_05570.
2. 3-Methyl-2-oxobutanoic acid => 2-Dehydropantoate. 5,10-Methylenetetrahydrofolate + 3-Methyl-2-oxobutanoic acid + H2O <=> Tetrahydrofolate + 2-Dehydropantoate (R01226, EC 2.1.2.11). Catalysed by 3-methyl-2-oxobutanoate hydroxymethyltransferase: panB (DJ533_15760).
3. 2-Dehydropantoate => (R)-Pantoate. Reaction R02472. No gene is listed for this step.
4. New starting compound: L-Aspartate => beta-Alanine. L-Aspartate <=> beta-Alanine + CO2 (R00489, EC 4.1.1.11). Catalysed by aspartate 1-decarboxylase: DJ533_06545.
5. (R)-Pantoate + beta-Alanine => Pantothenate. ATP + (R)-Pantoate + beta-Alanine <=> AMP + Diphosphate + Pantothenate (R02473, EC 6.3.2.1). Catalysed by pantoate--beta-alanine ligase: DJ533_15755.

C1-unit interconversion, prokaryotes (module M00140, partly present):
1. Tetrahydrofolate => 5,10-Methylenetetrahydrofolate. 5,10-Methylenetetrahydrofolate + Glycine + H2O <=> Tetrahydrofolate + L-Serine (R00945, EC 2.1.2.1). Catalysed by glycine hydroxymethyltransferase: DJ533_13355.
2. 5,10-Methylenetetrahydrofolate <=> 5,10-Methenyltetrahydrofolate. 5,10-Methylenetetrahydrofolate + NADP+ <=> 5,10-Methenyltetrahydrofolate + NADPH (R01220, EC 1.5.1.5). Catalysed by methylenetetrahydrofolate dehydrogenase (NADP+) / methenyltetrahydrofolate cyclohydrolase: folD (DJ533_14135).
3. 5,10-Methenyltetrahydrofolate <=> 10-Formyltetrahydrofolate. 5,10-Methenyltetrahydrofolate + H2O <=> 10-Formyltetrahydrofolate + H+ (R01655, EC 3.5.4.9). Catalysed by methylenetetrahydrofolate dehydrogenase (NADP+) / methenyltetrahydrofolate cyclohydrolase: folD.
4. 10-Formyltetrahydrofolate => Tetrahydrofolate. Reaction R00943. No gene is listed for this step.

Further reactions:
* Demethylmenaquinol => Menaquinol. Demethylmenaquinol + S-Adenosyl-L-methionine <=> Menaquinol + S-Adenosyl-L-homocysteine (R09736, EC 2.1.1.163). Catalysed by demethylmenaquinone methyltransferase / 2-methoxy-6-polyprenyl-1,4-benzoquinol methylase: ubiE.
* Coproporphyrin III => Fe-coproporphyrin III. Fe-coproporphyrin III + 2 H+ <=> Coproporphyrin III + Fe2+ (R11329, EC 4.99.1.9). Catalysed by protoporphyrin/coproporphyrin ferrochelatase: DJ533_04645.
* D-Glucose 1-phosphate => UDP-glucose. UTP + D-Glucose 1-phosphate <=> Diphosphate + UDP-glucose (R00289, EC 2.7.7.9). Catalysed by UTP--glucose-1-phosphate uridylyltransferase: galU (DJ533_18075).
* UDP-glucose => UDP-glucuronate. UDP-glucose + H2O + 2 NAD+ <=> UDP-glucuronate + 2 NADH + 2 H+ (R00286, EC 1.1.1.22). Catalysed by UDPglucose 6-dehydrogenase: DJ533_18070.
* 3-Aminopropanal => beta-Alanine. 3-Aminopropanal + NAD+ + H2O <=> beta-Alanine + NADH + H+ (R00904, EC 1.2.1.3). Catalysed by aldehyde dehydrogenase (NAD+): DJ533_01705, DJ533_16225.
* 8-Amino-7-(carboxyamino)nonanoate => Dethiobiotin. 8-Amino-7-(carboxyamino)nonanoate + ATP <=> Dethiobiotin + ADP + Orthophosphate (R12934, EC 6.3.3.3). Catalysed by dethiobiotin synthetase: bioD.
* Chorismate => 4-Amino-4-deoxychorismate. Chorismate + L-Glutamine <=> 4-Amino-4-deoxychorismate + L-Glutamate (R01716, EC 2.6.1.85). Catalysed by para-aminobenzoate synthetase component I: DJ533_06005.
* 4-Amino-4-deoxychorismate => 4-Aminobenzoate. 4-Amino-4-deoxychorismate <=> 4-Aminobenzoate + Pyruvate (R05553, EC 4.1.3.38). Catalysed by 4-amino-4-deoxychorismate lyase: pabC (DJ533_13690).
* Phylloquinone => Phylloquinol. Phylloquinone + NADH + H+ <=> Phylloquinol + NAD+ (R03816, EC 1.6.5.2). Catalysed by NAD(P)H dehydrogenase (quinone): DJ533_04000; NAD(P)H dehydrogenase (quinone): wrbA (DJ533_05185), DJ533_06630, DJ533_13865.
* Heme => Heme O. Heme + H2O + trans,trans-Farnesyl diphosphate <=> Heme O + Diphosphate (R07411, EC 2.5.1.141). Catalysed by heme o synthase: cyoE (DJ533_07605).
* GTP => 7,8-Dihydroneopterin 3'-triphosphate. GTP + H2O <=> 7,8-Dihydroneopterin 3'-triphosphate + Formate (R00424, EC 3.5.4.16). Catalysed by GTP cyclohydrolase IA: folE.
* 7,8-Dihydroneopterin 3'-triphosphate => 6-Pyruvoyltetrahydropterin. 7,8-Dihydroneopterin 3'-triphosphate <=> 6-Pyruvoyltetrahydropterin + Triphosphate (R04286, EC 4.2.3.12). Catalysed by 6-pyruvoyltetrahydropterin/6-carboxytetrahydropterin synthase: DJ533_11485.
* 4-Methyl-5-(2-phosphooxyethyl)thiazole + 4-Amino-5-hydroxymethyl-2-methylpyrimidine diphosphate => Thiamin monophosphate. 4-Amino-5-hydroxymethyl-2-methylpyrimidine diphosphate + 4-Methyl-5-(2-phosphooxyethyl)thiazole <=> Diphosphate + Thiamin monophosphate (R03223, EC 2.5.1.3). Catalysed by thiamine-phosphate pyrophosphorylase: thiE.
* Menaquinone => Menaquinol. Menaquinone + H+ + NADH <=> Menaquinol + NAD+ (R02964, EC 1.6.5.2). Catalysed by NAD(P)H dehydrogenase (quinone): DJ533_04000; NAD(P)H dehydrogenase (quinone): wrbA, DJ533_06630, DJ533_13865.
* NAD+ => NADP+. ATP + NAD+ <=> ADP + NADP+ (R00104, EC 2.7.1.23). Catalysed by NAD+ kinase: DJ533_08315.
* Dihydrofolate <=> Folate. Dihydrofolate + NAD+ <=> Folate + NADH + H+ (R02235, EC 1.5.1.3). Catalysed by dihydrofolate reductase: DJ533_01095, DJ533_16530.
* Folate => Tetrahydrofolate. Tetrahydrofolate + 2 NAD+ <=> Folate + 2 NADH + 2 H+ (R00937, EC 1.5.1.3). Catalysed by dihydrofolate reductase: DJ533_01095, DJ533_16530.
* Tetrahydrofolate <=> THF-L-glutamate. ATP + Tetrahydrofolate + L-Glutamate <=> ADP + Orthophosphate + THF-L-glutamate (R00942, EC 6.3.2.17). Catalysed by dihydrofolate synthase / folylpolyglutamate synthase: folC.
* Folate => Tetrahydrofolate. Tetrahydrofolate + 2 NADP+ <=> Folate + 2 NADPH + 2 H+ (R00940, EC 1.5.1.3). Catalysed by dihydrofolate reductase: DJ533_01095, DJ533_16530.
* Dihydrofolate <=> Folate. Dihydrofolate + NADP+ <=> Folate + NADPH + H+ (R02236, EC 1.5.1.3). Catalysed by dihydrofolate reductase: DJ533_01095, DJ533_16530.
* Thiamine => 5-(2-Hydroxyethyl)-4-methylthiazole + 4-Amino-5-hydroxymethyl-2-methylpyrimidine. Thiamine + H2O <=> 4-Amino-5-hydroxymethyl-2-methylpyrimidine + 5-(2-Hydroxyethyl)-4-methylthiazole + H+ (R02133, EC 3.5.99.2). Catalysed by thiaminase (transcriptional activator TenA): tenA (DJ533_03625).
* 4-Amino-5-hydroxymethyl-2-methylpyrimidine => 4-Amino-2-methyl-5-(phosphooxymethyl)pyrimidine. ATP + 4-Amino-5-hydroxymethyl-2-methylpyrimidine <=> ADP + 4-Amino-2-methyl-5-(phosphooxymethyl)pyrimidine (R03471, EC 2.7.1.49). Catalysed by hydroxymethylpyrimidine/phosphomethylpyrimidine kinase: DJ533_15060.
* 5-(2-Hydroxyethyl)-4-methylthiazole => 4-Methyl-5-(2-phosphooxyethyl)thiazole. ATP + 5-(2-Hydroxyethyl)-4-methylthiazole <=> ADP + 4-Methyl-5-(2-phosphooxyethyl)thiazole (R04448, EC 2.7.1.50). Catalysed by hydroxyethylthiazole kinase: thiM (DJ533_09400).
* Enzyme N6-(dihydrolipoyl)lysine <=> Enzyme N6-(lipoyl)lysine. Enzyme N6-(dihydrolipoyl)lysine + NAD+ <=> Enzyme N6-(lipoyl)lysine + NADH + H+ (R07618, EC 1.8.1.4). Catalysed by dihydrolipoyl dehydrogenase: lpdA (DJ533_06725), DJ533_15925.
* L-Methionine => S-Adenosyl-L-methionine. Orthophosphate + Diphosphate + S-Adenosyl-L-methionine <=> ATP + L-Methionine + H2O (R00177, EC 2.5.1.6). Catalysed by S-adenosylmethionine synthetase: DJ533_10430.
* Nicotinamide => Nicotinate. Nicotinamide + H2O <=> Nicotinate + Ammonia (R01268, EC 3.5.1.19). Catalysed by nicotinamidase/pyrazinamidase: pncA (DJ533_02815).
* Nicotinate => Nicotinate D-ribonucleotide. Nicotinate D-ribonucleotide + Diphosphate + ADP + Orthophosphate <=> Nicotinate + 5-Phospho-alpha-D-ribose 1-diphosphate + ATP + H2O + H+ (R01724, EC 6.3.4.21). Catalysed by nicotinate phosphoribosyltransferase: pncB (DJ533_17980).
* Cob(I)alamin => Cobamide coenzyme. ATP + Cob(I)alamin <=> Triphosphate + Cobamide coenzyme (R01492, EC 2.5.1.17). Catalysed by cob(I)alamin adenosyltransferase: DJ533_05470.
* L-Cysteine => [Enzyme]-S-sulfanylcysteine. [Enzyme]-cysteine + L-Cysteine <=> [Enzyme]-S-sulfanylcysteine + L-Alanine (R07460, EC 2.8.1.7). Catalysed by cysteine desulfurase: DJ533_09685.
* 7,8-Dihydrobiopterin => Tetrahydrobiopterin. Tetrahydrobiopterin + NADP+ <=> 7,8-Dihydrobiopterin + NADPH + H+ (R11765, EC 1.5.1.3). Catalysed by dihydrofolate reductase: DJ533_01095, DJ533_16530.
* THF-polyglutamate <=> THF-polyglutamate. ATP + THF-polyglutamate(n) + L-Glutamate <=> ADP + Orthophosphate + THF-polyglutamate(n+1) (R04241, EC 6.3.2.17). Catalysed by dihydrofolate synthase / folylpolyglutamate synthase: folC.

Modules complete in this genome:
* Tetrahydrofolate biosynthesis, GTP => THF (M00126)
* Adenine ribonucleotide biosynthesis, IMP => ADP,ATP (M00049)
* Pyrimidine ribonucleotide biosynthesis, UMP => UDP/UTP,CDP/CTP (M00052)
* Glutathione biosynthesis, glutamate => glutathione (M00118)
* Coenzyme A biosynthesis, pantothenate => CoA (M00120)
* Heme biosynthesis, plants and bacteria, glutamate => heme (M00121)
* Biotin biosynthesis, pimeloyl-ACP/CoA => biotin (M00123)
* Pimeloyl-ACP biosynthesis, BioC-BioH pathway, malonyl-ACP => pimeloyl-ACP (M00572)
* Siroheme biosynthesis, glutamyl-tRNA => siroheme (M00846)
* Lipoic acid biosynthesis, plants and bacteria, octanoyl-ACP => dihydrolipoyl-E2/H (M00881)
